AGORA2 Desulfitobacterium hafniense Y51: Citric acid cycle
Organism: Desulfitobacterium hafniense Y51
12 reactions and 34 genes.

1. Citrate Lyase (CITL), EC 4.1.3.6
   Citrate -> Acetate + Oxaloacetate  (cytosol)
   Genes: DSY_RS16225 or DSY_RS16220 or DSY_RS16230
   Rhea 10763; KEGG R00362; MetaNetX MNXR96731

2. Malate Dehydrogenase (MDH), EC 1.1.1.299, 1.1.1.37
   L-malate + Nicotinamide adenine dinucleotide <-> proton + Nicotinamide adenine dinucleotide - reduced + Oxaloacetate  (cytosol)
   Genes: DSY_RS19090
   Rhea 21435; KEGG R00342; MetaNetX MNXR101439

3. Oxaloacetate synthase, reversible (OAASr), EC 2.3.3.1, 2.3.3.3, 4.1.3.7
   Citrate + Coenzyme A + proton <-> Acetyl-CoA + Water + Oxaloacetate  (cytosol)
   Genes: DSY_RS23510
   MetaNetX MNXR1298

4. phosphoenolpyruvate carboxykinase (PPCKr), EC 4.1.1.49
   ATP + Oxaloacetate <-> ADP + Carbon dioxide + Phosphoenolpyruvate  (cytosol)
   Genes: DSY_RS22305
   MetaNetX MNXR4383

5. succinate dehyrdogenase (SUCD4), EC 1.3.99.1
   Flavin adenine dinucleotide reduced + Ubiquinone-8 <-> Flavin adenine dinucleotide oxidized + Ubiquinol-8  (cytosol)
   Genes: (DSY_RS03990 and DSY_RS03995) or DSY_RS03985
   MetaNetX MNXR84240

6. fumarate reductase (FRD2), EC 1.3.99.1
   Fumarate + Menaquinol 8 -> Menaquinone 8 + Succinate  (cytosol)
   Genes: DSY_RS03990 or unknown genes and (DSY_RS05200 or DSY_RS22440 or DSY_RS05665 or DSY_RS02775 or DSY_RS15485 or DSY_RS01535 or DSY_RS19180 or DSY_RS02785 or DSY_RS09690 or DSY_RS07535 or DSY_RS20215 or DSY_RS01580 or DSY_RS05970 or DSY_RS16750 or DSY_RS19675 or DSY_RS19835 or DSY_RS04795) and unknown gene and DSY_RS03985 and unknown gene) or (DSY_RS03990 and DSY_RS03995)
   MetaNetX MNXR26704

7. succinate dehydrogenase (SUCD1), EC 1.3.5.2
   Flavin adenine dinucleotide oxidized + Succinate <-> Flavin adenine dinucleotide reduced + Fumarate  (cytosol)
   Genes: (DSY_RS03985 and DSY_RS03990 and DSY_RS03995) or (DSY_RS15485 or DSY_RS19180 or DSY_RS01535 or DSY_RS02775 or DSY_RS05665 or DSY_RS22440 or DSY_RS05200 or DSY_RS16750 or DSY_RS19835 or DSY_RS04795 or DSY_RS19675 or DSY_RS20215 or DSY_RS01580 or DSY_RS05970 or DSY_RS09690 or DSY_RS02785 or DSY_RS07535)
   MetaNetX MNXR82874

8. fumarate reductase (FRD3), EC 1.3.99.1
   2-Demethylmenaquinol 8 + Fumarate -> 2-Demethylmenaquinone 8 + Succinate  (cytosol)
   Genes: DSY_RS03990 or (unknown gene and DSY_RS03985 and unknown genes and (DSY_RS19675 or DSY_RS19835 or DSY_RS04795 or DSY_RS16750 or DSY_RS05970 or DSY_RS01580 or DSY_RS20215 or DSY_RS07535 or DSY_RS02785 or DSY_RS09690 or DSY_RS19180 or DSY_RS01535 or DSY_RS15485 or DSY_RS02775 or DSY_RS05665 or DSY_RS22440 or DSY_RS05200)) or (DSY_RS03995 and DSY_RS03990)
   MetaNetX MNXR69006

9. succinate dehydrogenase (irreversible) (SUCDi), EC 1.3.5.2
   Ubiquinone-8 + Succinate -> Fumarate + Ubiquinol-8  (cytosol)
   Genes: DSY_RS03990 or unknown genes and (DSY_RS05665 or DSY_RS22440 or DSY_RS05200 or DSY_RS15485 or DSY_RS19180 or DSY_RS01535 or DSY_RS02775 or DSY_RS20215 or DSY_RS01580 or DSY_RS05970 or DSY_RS02785 or DSY_RS09690 or DSY_RS07535 or DSY_RS16750 or DSY_RS19835 or DSY_RS04795 or DSY_RS19675) and unknown gene and DSY_RS03985 and unknown gene) or (DSY_RS03990 and DSY_RS03995)
   MetaNetX MNXR69008

10. fumarate reductase (FRD7), EC 1.3.99.1
   Fumarate + Ubiquinol-8 -> Ubiquinone-8 + Succinate  (cytosol)

11. succinyl-CoA synthetase (ADP-forming) (SUCOAS), EC 6.2.1.5
   ATP + Coenzyme A + Succinate <-> ADP + hydrogenphosphate + Succinyl-CoA  (cytosol)
   Genes: (DSY_RS01370 or DSY_RS05300 or DSY_RS10210) and (DSY_RS10200 or DSY_RS01375 or DSY_RS05305)
   MetaNetX MNXR4958

12. Fumarase (FUM), EC 4.2.1.2
   Fumarate + Water <-> L-malate  (cytosol)
   Genes: DSY_RS17235 or DSY_RS17240
   Rhea 12463; KEGG R01082; MetaNetX MNXR99705

Genes: DSY_RS16225, DSY_RS16220, DSY_RS16230, DSY_RS03990, DSY_RS05200, DSY_RS22440, DSY_RS05665, DSY_RS02775, DSY_RS15485, DSY_RS01535, DSY_RS19180, DSY_RS02785, DSY_RS09690, DSY_RS07535, DSY_RS20215, DSY_RS01580, DSY_RS05970, DSY_RS16750, DSY_RS19675, DSY_RS19835, DSY_RS04795, DSY_RS03985, DSY_RS03995, DSY_RS17235, DSY_RS17240, DSY_RS19090, DSY_RS23510, DSY_RS22305, DSY_RS01370, DSY_RS05300, DSY_RS10210, DSY_RS10200, DSY_RS01375, DSY_RS05305